One subsystem of 44742.4 (emmamglass/ProbioticsAndWomensHealth), a genome-scale metabolic model of Desulfovibrio fairfieldensis: 10 reactions and 11 genes.
The model file names no subsystems; reactions are grouped by the subsystem or pathway that their identifiers have in BiGG, VMH, KEGG or MetaCyc, so a group may be only a fragment of its pathway.
The model names genes by KEGG entries, such as bana:BARAN1_0543. These are probably homologs, not this organism's own genes.

- 5-Amino-6--5-phosphoribitylaminouracil + H2O -> 4--1-D-Ribitylamino-5-aminouracil + Phosphate in the cytosol. 5-amino-6-(5-phosphoribitylamino)uracil phosphatase (EC 3.1.3.-, 3.1.3.104), encoded by bana:BARAN1_0543 or erm:EYR00_04730.
- 3-4-dihydroxy-2-butanone4-phosphate + 4--1-D-Ribitylamino-5-aminouracil -> 2 H2O + Phosphate + H+ + 6-7-Dimethyl-8--1-D-ribityllumazine in the cytosol. 5-amino-6-(D-ribitylamino)uracil butanedionetransferase (EC 2.5.1.78), encoded by dfi:AXF13_03830.
- 2 6-7-Dimethyl-8--1-D-ribityllumazine + H+ -> Riboflavin + 4--1-D-Ribitylamino-5-aminouracil in the cytosol. 6,7-Dimethyl-8-(1-D-ribityl)lumazine:6,7-dimethyl-8-(1-D-ribityl) (EC 2.5.1.9), encoded by dfi:AXF13_03835.
- Riboflavin + ATP <-> FMN + ADP in the cytosol. ATP:riboflavin 5'-phosphotransferase (EC 2.7.1.26), encoded by dfi:AXF13_11815 or sbr:SY1_23010.
- ATP + FMN -> FAD + PPi in the cytosol. ATP:FMN adenylyltransferase (EC 2.7.7.2), encoded by dfi:AXF13_11815 or sbr:SY1_23010.
- H2O + FMN -> Phosphate + H+ + Riboflavin in the cytosol. Fmn Hydrolase (EC 3.1.3.-, 3.1.3.102, 3.1.3.2), encoded by bana:BARAN1_0543 or dfi:AXF13_09085 or erm:EYR00_04730.
- NADP + 5-Amino-6--5-phosphoribitylaminouracil <-> NADPH + H+ + 5-Amino-6--5-phosphoribosylaminouracil in the cytosol. 5-Amino-6-(5-Phosphoribitylamino)Uracil:Nadp+ 1'-Oxidoreductase (EC 1.1.1.193), encoded by dfi:AXF13_03840.
- 3 H2O + GTP -> PPi + Formate + 3 H+ + 2,5-Diamino-6-(5'-phosphoribosylamino)-4-pyrimidineone in the cytosol. GTP 7,8-8,9-dihydrolase (diphosphate-forming) (EC 3.5.4.25), encoded by arn:CGK93_10245 or dfi:AXF13_11210.
- 2,5-Diamino-6-(5'-phosphoribosylamino)-4-pyrimidineone + H2O + H+ -> 5-Amino-6--5-phosphoribosylaminouracil + NH3 in the cytosol. 2,5-Diamino-6-hydroxy-4-(5-phosphoribosylamino)-pyrimidine 2-aminohydrolase (EC 3.5.4.26), encoded by dfi:AXF13_03840.
- D-Ribulose5-phosphate -> Formate + H+ + 3-4-dihydroxy-2-butanone4-phosphate in the cytosol. 3,4-Dihydroxy-2-butanone 4-phosphate synthase (EC 4.1.99.12), encoded by dfi:AXF13_14300 or dfi:AXF13_11210.

Genes: dfi:AXF13_11815, sbr:SY1_23010, bana:BARAN1_0543, erm:EYR00_04730, dfi:AXF13_09085, dfi:AXF13_03835, dfi:AXF13_03840, arn:CGK93_10245, dfi:AXF13_11210, dfi:AXF13_03830, dfi:AXF13_14300

Subsystem: Riboflavin metabolism